Phenylalanine metabolism in Bacillus atrophaeus Detrick 2
Subsystem of AGORA2 Bacillus atrophaeus Detrick 2, a genome-scale metabolic model of Bacillus atrophaeus Detrick 2, version 2.01. It holds 14 reactions and 29 genes.

1. 3-deoxy-D-arabino-heptulosonate 7-phosphate synthetase, EC 4.1.2.15
   D-Erythrose 4-phosphate + H2O + Phosphoenolpyruvate => 2-Dehydro-3-deoxy-D-arabino-heptonate 7-phosphate + phosphate  (cytosol)
   Genes: unknown gene and BATRDET2_RS13135 and unknown gene

2. 3-dehydroquinate synthase, EC 4.2.3.4
   2-Dehydro-3-deoxy-D-arabino-heptonate 7-phosphate => 3-Dehydroquinate + phosphate  (cytosol)
   Genes: WP_004429763.1 or BATRDET2_RS09295

3. 3-dehydroquinate dehydratase, irreversible, EC 4.2.1.10
   3-Dehydroquinate => 3-Dehydroshikimate + H2O  (cytosol)
   Genes: (BATRDET2_RS14775 or BATRDET2_RS08500) or BATRDET2_RS13675

4. shikimate dehydrogenase, EC 1.1.1.25
   3-Dehydroshikimate + H+ + NADPH <=> NADP+ + Shikimate  (cytosol)
   Genes: BATRDET2_RS04090 or BATRDET2_RS08495 or (WP_003325383.1 or WP_003328643.1)

5. shikimate kinase, EC 2.7.1.71
   ATP + Shikimate => ADP + H+ + Shikimate 5-phosphate  (cytosol)
   Genes: 720557.3.3410_1.peg

6. 3-phosphoshikimate 1-carboxyvinyltransferase, EC 2.5.1.19
   Phosphoenolpyruvate + Shikimate 5-phosphate <=> 5-O-(1-Carboxyvinyl)-3-phosphoshikimate + phosphate  (cytosol)
   Genes: 720557.3.2000_6.peg

7. chorismate synthase, EC 4.2.3.5
   5-O-(1-Carboxyvinyl)-3-phosphoshikimate => chorismate + phosphate  (cytosol)
   Genes: 720557.3.1989_9.peg

8. chorismate mutase, EC 5.4.99.5
   chorismate => Prephenate  (cytosol)
   Genes: 720557.3.1991_11.peg or 720557.3.2790_10.peg

9. L-arogenate:2-oxoglutarate aminotransferase, EC 2.6.1.57
   L-Arogenate + Oxaloacetate <=> L-aspartate + Prephenate  (cytosol)
   Genes: 720557.3.1781_21.peg or 720557.3.1998_17_20.peg or 720557.3.1998_17_20.peg or 720557.3.2026_21.peg or 720557.3.2150_21.peg or 720557.3.2169_21.peg or 720557.3.3460_21.peg or 720557.3.4071_21.peg or 720557.3.611_21.peg or 720557.3.612_21.peg

10. prephenate dehydratase, EC 4.2.1.51
   H+ + Prephenate => CO2 + H2O + keto-phenylpyruvate  (cytosol)
   Genes: 720557.3.3965_13.peg

11. D-Phenylalanine:2-oxoglutarate aminotransferase
   2-Oxoglutarate + D-Phenylalanine <=> D-Glutamate + keto-phenylpyruvate  (cytosol)
   Genes: WP_003327785.1

12. Phenylalanine Transaminase, EC 2.6.1.1, 2.6.1.42, 2.6.1.5, 2.6.1.57, 2.6.1.58, 2.6.1.9
   2-Oxoglutarate + L-phenylalanine <=> L-glutamate + keto-phenylpyruvate  (cytosol)
   Genes: 720557.3.1781_21.peg or 720557.3.1998_17_20.peg or 720557.3.1998_17_20.peg or 720557.3.2026_21.peg or 720557.3.2150_21.peg or 720557.3.2169_21.peg or 720557.3.3460_21.peg or 720557.3.4071_21.peg or 720557.3.611_21.peg or 720557.3.612_21.peg

13. 3,4-dihydroxy-L-phenylalanine:oxygen oxidoreductase (deaminating)
   2 L-dopa <=> 2 3-(4-hydroxyphenyl)pyruvate + 2 Ammonium  (cytosol)
   Genes: WP_003327203.1

14. L-Phenylalanine ammonia-lyase
   L-phenylalanine <=> trans-Cinnamate + Ammonium  (cytosol)
   Genes: BATRDET2_RS19960 or WP_003326245.1